Purine metabolism in Methylocystis bryophila
Subsystem of mbry_add_from_modelseed_4 (xinlia/BuildGEM), a genome-scale metabolic model of Methylocystis bryophila. It holds 63 reactions.
The model file names no subsystems; reactions are grouped by the subsystem or pathway that their identifiers have in BiGG, VMH, KEGG or MetaCyc, so a group may be only a fragment of its pathway.

1. 2'-Deoxyguanosine 5'-diphosphate:oxidized-thioredoxin 2'-oxidoreductase (rxn05233_c0), EC 1.17.4.1
   GDP + trdrd => dGDP + trdox + H2O  (cytosol)

2. ATP:(d)GMP phosphotransferase (rxn01509_c0), EC 2.7.4.12, 2.7.4.8
   dGMP + ATP + H+ <=> ADP + dGDP  (cytosol)

3. ATP:dGDP phosphotransferase (rxn01353_c0), EC 2.7.4.6
   ATP + dGDP <=> dGTP + ADP  (cytosol)

4. dGTP triphosphohydrolase (rxn01352_c0), EC 3.1.5.1
   H2O + dGTP => Triphosphate + H+ + Deoxyguanosine  (cytosol)

5. 2'-Deoxyguanosine 5'-monophosphate phosphohydrolase (rxn01445_c0), EC 3.1.3.5
   H2O + dGMP <=> Deoxyguanosine + Phosphate  (cytosol)

6. 5-Phospho-D-ribosylamine:glycine ligase (ADP-forming) (rxn02895_c0), EC 6.3.4.13
   Glycine + ATP + 5-Phosphoribosylamine => GAR + ADP + Phosphate + H+  (cytosol)

7. 10-Formyltetrahydrofolate:5'-phosphoribosylglycinamide formyltransferase (rxn03004_c0), EC 2.1.2.2
   10-Formyltetrahydrofolate + GAR => Tetrahydrofolate + N-Formyl-GAR + H+  (cytosol)

8. 5'-Phosphoribosylformylglycinamide:L-glutamine amido-ligase (ADP-forming) (rxn03084_c0), EC 6.3.5.3
   H2O + ATP + L-Glutamine + N-Formyl-GAR => ADP + Phosphate + L-Glutamate + H+ + 5'-Phosphoribosylformylglycinamidine  (cytosol)

9. 5-phosphoribosylamine:diphosphate phospho-alpha-D-ribosyltransferase (glutamate-amidating) (rxn00790_c0), EC 2.4.2.14
   5-Phosphoribosylamine + PPi + L-Glutamate + H+ => H2O + L-Glutamine + PRPP  (cytosol)

10. Xanthosine-5'-phosphate:L-glutamine amido-ligase (AMP-forming) (rxn00917_c0), EC 6.3.5.2
   H2O + ATP + L-Glutamine + XMP => PPi + AMP + L-Glutamate + 3 H+ + GMP  (cytosol)

11. Guanosine 5'-monophosphate phosphohydrolase (rxn00913_c0), EC 3.1.3.5
   H2O + GMP => Guanosine + Phosphate  (cytosol)

12. guanosine:phosphate alpha-D-ribosyltransferase (rxn01548_c0), EC 2.4.2.1, 2.4.2.15
   Phosphate + Guanosine <=> Guanine + Ribose 1-phosphate  (cytosol)

13. Guanine aminohydrolase (rxn01225_c0), EC 3.5.4.3
   H2O + H+ + Guanine => NH3 + XAN  (cytosol)

14. Adenosine:phosphate alpha-D-ribosyltransferase (rxn01138_c0), EC 2.4.2.1
   Phosphate + Adenosine <=> Adenine + Ribose 1-phosphate  (cytosol)

15. AMP:diphosphate phospho-D-ribosyltransferase (rxn00139_c0), EC 2.4.2.7, 2.4.2.8
   PPi + AMP + H+ <=> Adenine + PRPP  (cytosol)

16. 1-(5'-Phosphoribosyl)-5-amino-4-imidazolecarboxamide:pyrophosphate phosphoribosyltransferase (rxn03039_c0), EC 2.4.2.7
   PPi + H+ + AICAR <=> 5-Amino-4-imidazolecarboxyamide + PRPP  (cytosol)

17. Adenine aminohydrolase (rxn00926_c0), EC 3.5.4.2
   H2O + H+ + Adenine => HYXN + NH3  (cytosol)

18. inosine:phosphate alpha-D-ribosyltransferase (rxn01358_c0), EC 2.4.2.1, 2.4.2.15
   Phosphate + Inosine <=> HYXN + Ribose 1-phosphate  (cytosol)

19. GMP:diphosphate 5-phospho-alpha-D-ribosyltransferase (rxn00915_c0), EC 2.4.2.22, 2.4.2.7, 2.4.2.8
   PPi + H+ + GMP => Guanine + PRPP  (cytosol)

20. ATP:GMP phosphotransferase (rxn00239_c0), EC 2.7.4.8
   ATP + H+ + GMP <=> ADP + GDP  (cytosol)

21. 2-(Formamido)-N1-(5-phosphoribosyl)acetamidine cyclo-ligase (ADP-forming) (rxn02937_c0), EC 6.3.3.1
   5'-Phosphoribosylformylglycinamidine + ATP => AIR + ADP + Phosphate + H+  (cytosol)

22. 5-amino-1-(5-phospho-D-ribosyl)imidazole:carbon-dioxide ligase (ADP-forming) (rxn05114_c0), EC 6.3.4.18
   ATP + H2CO3 + AIR => 5-phosphoribosyl-5-carboxyaminoimidazole + ADP + Phosphate + 2 H+  (cytosol)

23. 5-carboxyamino-1-(5-phospho-D-ribosyl)imidazole carboxymutase (rxn05115_c0), EC 5.4.99.18
   H+ + 5-phosphoribosyl-5-carboxyaminoimidazole <=> 5'-Phosphoribosyl-4-carboxy-5-aminoimidazole  (cytosol)

24. 1-(5-Phosphoribosyl)-5-amino-4-carboxyimidazole:L-aspartate ligase (ADP-forming) (rxn03147_c0), EC 6.3.2.6
   5'-Phosphoribosyl-4-carboxy-5-aminoimidazole + ATP + L-Aspartate <=> ADP + Phosphate + 2 H+ + SAICAR  (cytosol)

25. 1-(5'-Phosphoribosyl)-5-amino-4-(N-succinocarboxamide)-imidazole AMP-lyase (rxn03136_c0), EC 4.3.2.2
   SAICAR <=> Fumarate + AICAR  (cytosol)

26. 10-Formyltetrahydrofolate:5'-phosphoribosyl-5-amino-4-imidazolecarboxamide formyltransferase (rxn03137_c0), EC 2.1.2.3
   AICAR + 10-Formyltetrahydrofolate => FAICAR + Tetrahydrofolate  (cytosol)

27. IMP 1,2-hydrolase (decyclizing) (rxn00832_c0), EC 2.1.2.3, 3.5.4.10
   IMP + H2O <=> FAICAR  (cytosol)

28. ATP diphosphate-lyase (cyclizing; 3',5'-cyclic-AMP-forming) (rxn00065_c0), EC 4.6.1.1
   ATP <=> cAMP + PPi + H+  (cytosol)

29. Adenosine 3',5'-phosphate 5'-nucleotidohydrolase (rxn00140_c0), EC 3.1.4.17, 3.1.4.53
   H2O + cAMP <=> AMP + H+  (cytosol)

30. 2'-Deoxyadenosine 5'-diphosphate:oxidized-thioredoxin 2'-oxidoreductase (rxn05231_c0), EC 1.17.4.1
   ADP + trdrd => dADP + H2O + trdox  (cytosol)

31. ATP:dAMP phosphotransferase (rxn01127_c0), EC 2.7.4.11, 2.7.4.3
   ATP + H+ + dAMP <=> ADP + dADP  (cytosol)

32. ATP:dADP phosphotransferase (rxn00839_c0), EC 2.7.4.6
   ATP + dADP <=> dATP + ADP  (cytosol)

33. ATP:AMP phosphotransferase (rxn00097_c0), EC 2.7.4.3
   ATP + AMP + H+ <=> 2 ADP  (cytosol)

34. Adenosine 5'-monophosphate phosphohydrolase (rxn00132_c0), EC 3.1.3.5
   H2O + AMP => Adenosine + Phosphate  (cytosol)

35. Adenosine aminohydrolase (rxn01137_c0), EC 3.5.4.4
   H2O + H+ + Adenosine => NH3 + Inosine  (cytosol)

36. 2'-Deoxyadenosine 5'-monophosphate phosphohydrolase (rxn01507_c0), EC 3.1.3.5
   dAMP + H2O <=> Deoxyadenosine + Phosphate  (cytosol)

37. ATP:IDP phosphotransferase (rxn00515_c0), EC 2.7.4.6
   IDP + ATP <=> ITP + ADP  (cytosol)

38. Inosine 5'-triphosphate pyrophosphohydrolase (rxn00514_c0), EC 3.6.1.-, 3.6.1.19, 3.6.1.8
   H2O + ITP => PPi + 2 H+ + IMP  (cytosol)

39. IMP:L-aspartate ligase (GDP-forming) (rxn00838_c0), EC 6.3.4.4
   GTP + L-Aspartate + IMP => Phosphate + GDP + 2 H+ + Adenylosuccinate  (cytosol)

40. N6-(1,2-dicarboxyethyl)AMP AMP-lyase (fumarate-forming) (rxn00800_c0), EC 4.3.2.2
   Adenylosuccinate => AMP + Fumarate  (cytosol)

41. Inosine 5'-monophosphate phosphohydrolase (rxn00831_c0), EC 3.1.3.5, 3.1.3.99
   H2O + IMP => Inosine + Phosphate  (cytosol)

42. IMP:NAD+ oxidoreductase (rxn00834_c0), EC 1.1.1.205
   H2O + NAD + IMP => XMP + NADH + H+  (cytosol)

43. Xanthosine-5'-phosphate:ammonia ligase (AMP-forming) (rxn00916_c0), EC 6.3.4.1, 6.3.5.2
   ATP + NH3 + XMP => GMP + PPi + AMP + 3 H+  (cytosol)

44. XMP:pyrophosphate phosphoribosyltransferase (rxn01544_c0), EC 2.4.2.22, 2.4.2.8
   PPi + H+ + XMP => XAN + PRPP  (cytosol)

45. Xanthosine 5'-phosphate phosphohydrolase (rxn01961_c0), EC 3.1.3.5
   H2O + XMP => Xanthosine + Phosphate  (cytosol)

46. IMP:diphosphate phospho-D-ribosyltransferase (rxn00836_c0), EC 2.4.2.8
   PPi + H+ + IMP => PRPP + HYXN  (cytosol)

47. ATP:GTP 3'-diphosphotransferase (rxn00303_c0), EC 2.7.6.5
   ATP + GTP => AMP + 2 H+ + Guanosine 5'-triphosphate,3'-diphosphate  (cytosol)

48. Guanosine 3'-diphosphate 5'-triphosphate 5'-phosphohydrolase (rxn02449_c0), EC 3.6.1.11, 3.6.1.40
   Guanosine 5'-triphosphate,3'-diphosphate + H2O <=> Phosphate + H+ + Guanosine 3',5'-bis(diphosphate)  (cytosol)

49. guanosine-3',5'-bis(diphosphate) 3'-diphosphohydrolase (rxn00242_c0), EC 3.1.7.2
   Guanosine 3',5'-bis(diphosphate) + H2O <=> PPi + GDP  (cytosol)

50. ATP:sulfate adenylyltransferase (rxn00379_c0), EC 2.7.7.4
   Sulfate + ATP => APS + PPi  (cytosol)

51. ATP:adenylylsulfate 3'-phosphotransferase (rxn00361_c0), EC 2.7.1.25
   ATP + APS => 3-phosphoadenylylsulfate + ADP + H+  (cytosol)

52. XTP pyrophosphohydrolase (rxn01962_c0), EC 3.6.1.-, 3.6.1.19, 3.6.1.66
   XTP + H2O => PPi + 2 H+ + XMP  (cytosol)

53. 2',3'-Cyclic GMP 3'-nucleotidohydrolase (rxn03483_c0), EC 3.1.4.16
   2',3'-Cyclic GMP + H2O => H+ + Gp  (cytosol)

54. Guanosine 3'-phosphate phosphohydrolase (rxn01549_c0), EC 3.1.3.6
   Gp + H2O => Phosphate + Guanosine  (cytosol)

55. 2',3'-Cyclic AMP 3'-nucleotidohydrolase (rxn02521_c0), EC 3.1.4.16
   2',3'-Cyclic AMP + H2O => H+ + 3'-AMP  (cytosol)

56. adenosine 3'-phosphate phosphohydrolase (rxn01139_c0), EC 3.1.3.6
   3'-AMP + H2O => Phosphate + Adenosine  (cytosol)

57. ATP:dIDP phosphotransferase (rxn02517_c0), EC 2.7.4.6
   dIDP + ATP <=> dITP + ADP  (cytosol)

58. 2'-Deoxyinosine-5'-triphosphate pyrophosphohydrolase (rxn02518_c0), EC 3.6.1.-, 3.6.1.19
   H2O + dITP => dIMP + PPi + 2 H+  (cytosol)

59. GTP diphosphate-lyase (cyclizing; 3',5'-cyclic-GMP-forming) (rxn00307_c0), EC 4.6.1.1, 4.6.1.2
   GTP => cGMP + PPi + H+  (cytosol)

60. ATP diphosphohydrolase (diphosphate-forming) (rxn00063_c0), EC 3.6.1.8
   H2O + ATP => PPi + AMP + 2 H+  (cytosol)

61. GTP diphosphohydrolase (diphosphate-forming) (rxn00301_c0), EC 3.6.1.19, 3.6.1.8
   H2O + GTP => PPi + 2 H+ + GMP  (cytosol)

62. ATP:GDP phosphotransferase (rxn00237_c0), EC 2.7.4.6
   ATP + GDP <=> ADP + GTP  (cytosol)

63. ATP:nucleoside-diphosphate phosphotransferase (rxn00238_c0), EC 2.7.4.6
   NDP + ATP <=> NTP + ADP  (cytosol)